Thiamine metabolism in Proteus mirabilis ATCC 29906
Subsystem of AGORA 1.03 Proteus mirabilis ATCC 29906, a genome-scale metabolic model of Proteus mirabilis ATCC 29906. It holds 9 reactions and 8 genes.

reaction | equation | compartment | EC | gene rule | PMID
4-amino-5-hydroxymethyl-2-methylpyrimidine synthetase | 5-amino-1-(5-phospho-D-ribosyl)imidazole + H2O → 4-Amino-5-hydroxymethyl-2-methylpyrimidine + glycolaldehyde + 0.5 O2 + phosphate | cytosol | - | g.2021.peg.2635 | -
hydroxymethylpyrimidine kinase (ATP) | 4-Amino-5-hydroxymethyl-2-methylpyrimidine + ATP → 4-Amino-2-methyl-5-phosphomethylpyrimidine + ADP + H+ | cytosol | 2.7.1.49 | 525369.4.peg.510 | -
phosphomethylpyrimidine kinase | 4-Amino-2-methyl-5-phosphomethylpyrimidine + ATP → 2-Methyl-4-amino-5-hydroxymethylpyrimidine diphosphate + ADP | cytosol | 2.7.4.7 | 525369.4.peg.510 | -
thiamine-phosphate diphosphorylase | 2-Methyl-4-amino-5-hydroxymethylpyrimidine diphosphate + 4-Methyl-5-(2-phosphoethyl)-thiazole + H+ → Diphosphate + Thiamin monophosphate | cytosol | 2.5.1.3 | 525369.4.peg.3398 | -
thiamine-phosphate kinase | ATP + Thiamin monophosphate → ADP + Thiamine diphosphate | cytosol | 2.7.4.16 | g.2021.peg.1333 | -
4-amino-2-methyl-5-phosphomethylpyrimidine synthetase | 5-amino-1-(5-phospho-D-ribosyl)imidazole + H2O + NAD+ → 4-Amino-2-methyl-5-phosphomethylpyrimidine + 2 Formate + 3 H+ + NADH | cytosol | - | 525369.4.peg.3399 | -
thiazole phosphate synthesis | ATP + L-cysteine + 1-deoxy-D-xylulose 5-phosphate + L-tyrosine → 4-Hydroxy-benzyl alcohol + 4-Methyl-5-(2-phosphoethyl)-thiazole + L-alanine + AMP + CO2 + H2O + H+ + Diphosphate | cytosol | - | 525369.4.peg.3395 | -
thiamine kinase | ATP + Thiamin → ADP + H+ + Thiamin monophosphate | cytosol | 2.7.1.89 | g.2021.peg.2881 | -
thiaminase | H2O + Thiamin → 4-Amino-5-hydroxymethyl-2-methylpyrimidine + 4-Methyl-5-(2-hydroxyethyl)-thiazole + H+ | cytosol | 3.5.99.2 | g.2021.peg.1816 | -